One subsystem of naiveB_SpecificModel_IMAT (HelikarLab/COMO), a genome-scale metabolic model of Homo sapiens: 4 reactions and 6 genes.

- NAD+ + CoA + 2-Methyl-3-Oxopropanoate => H+ + NADH + (R)-Methylmalonyl Coenzyme A in the mitochondrion. Malonate-Semialdehyde Dehydrogenase (Acetylating), Mitochondrial (EC 1.2.1.18), no gene assigned. PMID 1527093. MM. biochemical activity measured in rat, sequence similarity found in human
- (R)-Methylmalonyl Coenzyme A <=> (S)-Methylmalonyl Coenzyme A in the mitochondrion. Methylmalonyl Coenzyme A Epimerase/Racemase (EC 5.1.99.1), encoded by MCEE. PMID 11481338.
- H2O + (S)-Methylmalonyl Coenzyme A <=> H+ + CoA + Methylmalonate in the mitochondrion. (S)-Methylmalonyl Coenzyme A Hydrolase (EC 3.1.2.17), no gene assigned. PMID 3071714, 6885824.
- H2O + NAD+ + 2-Methyl-3-Oxopropanoate <=> 2 H+ + NADH + Methylmalonate in the mitochondrion. (S)-Methylmalonate Semialdehyde:NAD+ Oxidoreductase Valine, Leucine And Isoleucine Degradation (EC 1.2.1.3), encoded by ALDH3A2 or ALDH2 or ALDH1B1 or ALDH9A1 or ALDH7A1. PMID 10947204, 10989432, 1527093, 16683190, 8120000, 8155713, 8634152, 9787093.

Subsystem: Valine, leucine, and isoleucine metabolism